Alanine, aspartate and glutamate metabolism - Mycobacterium sp. MOTT36Y
KEGG pathway mmm00250
Organism: Mycobacterium sp. MOTT36Y (Prokaryotes > Bacteria > Actinomycetota > Mycobacterium)
Derived from the reference map by orthology, which does not show that the pathway is active here.
Class: Metabolism > Amino acid metabolism

[GABA (gamma-Aminobutyrate) shunt (module M00027, complete in this genome)]
(1) L-Glutamate => 4-Aminobutanoate. L-Glutamate <=> 4-Aminobutanoate + CO2 (R00261, EC 4.1.1.15). Catalysed by glutamate decarboxylase: W7S_21285.
(2) 4-Aminobutanoate <=> Succinate semialdehyde. 4-Aminobutanoate + 2-Oxoglutarate <=> Succinate semialdehyde + L-Glutamate (R01648, EC 2.6.1.19). Catalysed by 4-aminobutyrate aminotransferase / (S)-3-amino-2-methylpropionate transaminase / 5-aminovalerate transaminase: W7S_16555.
(3) Succinate semialdehyde => Succinate. Succinate semialdehyde + NAD+ + H2O <=> Succinate + NADH + H+ (R00713, EC 1.2.1.16). Catalysed by succinate-semialdehyde dehydrogenase / glutarate-semialdehyde dehydrogenase: gabD1 (W7S_24290), gabD2 (W7S_14070). Alternatively: Succinate semialdehyde + NADP+ + H2O <=> Succinate + NADPH + H+ (R00714, EC 1.2.1.16, 1.2.1.79). Catalysed by succinate-semialdehyde dehydrogenase / glutarate-semialdehyde dehydrogenase: gabD1, gabD2.

[Further reactions]
L-Glutamate <=> Ammonia + 2-Oxoglutarate. L-Glutamate + NAD+ + H2O <=> 2-Oxoglutarate + Ammonia + NADH + H+ (R00243, EC 1.4.1.2). Catalysed by glutamate dehydrogenase: W7S_07455.
L-Glutamate <=> Ammonia + 2-Oxoglutarate. L-Glutamate + NADP+ + H2O <=> 2-Oxoglutarate + Ammonia + NADPH + H+ (R00248, EC 1.4.1.13). Catalysed by glutamate synthase (NADPH) large chain: W7S_00840; glutamate synthase (NADPH) small chain: gltD (W7S_00845).
L-Glutamine + 2-Oxoglutarate => L-Glutamate. 2 L-Glutamate + NADP+ <=> L-Glutamine + 2-Oxoglutarate + NADPH + H+ (R00114, EC 1.4.1.13). Catalysed by glutamate synthase (NADPH) large chain: W7S_00840; glutamate synthase (NADPH) small chain: gltD.
L-Glutamate => L-Glutamine. ATP + L-Glutamate + Ammonia <=> ADP + Orthophosphate + L-Glutamine (R00253, EC 6.3.1.2). Catalysed by glutamine synthetase: W7S_10405, W7S_10535, W7S_12905, W7S_17740.
L-Glutamine => Ammonia + L-Glutamate. L-Glutamine + H2O <=> L-Glutamate + Ammonia (R00256, EC 3.5.1.2, 6.3.5.5). Catalysed by carbamoyl-phosphate synthase large subunit: carB (W7S_16205); carbamoyl-phosphate synthase small subunit: W7S_16210; phosphoribosylformylglycinamidine synthase subunit PurQ / glutaminase: W7S_03085.
L-Glutamine => Carbamoyl phosphate. 2 ATP + L-Glutamine + HCO3- + H2O <=> 2 ADP + Orthophosphate + L-Glutamate + Carbamoyl phosphate (R00575, EC 6.3.5.5). Catalysed by carbamoyl-phosphate synthase large subunit: carB; carbamoyl-phosphate synthase small subunit: W7S_16210.
L-Glutamine => D-Glucosamine 6-phosphate. L-Glutamine + D-Fructose 6-phosphate <=> L-Glutamate + D-Glucosamine 6-phosphate (R00768, EC 2.6.1.16). Catalysed by glutamine---fructose-6-phosphate transaminase (isomerizing): W7S_21305.
L-Glutamine => 5-Phosphoribosylamine. 5-Phosphoribosylamine + Diphosphate + L-Glutamate <=> L-Glutamine + 5-Phospho-alpha-D-ribose 1-diphosphate + H2O (R01072, EC 2.4.2.14). Catalysed by amidophosphoribosyltransferase: W7S_03210.
(S)-1-Pyrroline-5-carboxylate <=> L-Glutamate. (S)-1-Pyrroline-5-carboxylate + NAD+ + 2 H2O <=> L-Glutamate + NADH + H+ (R00707, EC 1.2.1.88). Catalysed by 1-pyrroline-5-carboxylate dehydrogenase: W7S_06050.
(S)-1-Pyrroline-5-carboxylate <=> L-Glutamate. (S)-1-Pyrroline-5-carboxylate + NADP+ + 2 H2O <=> L-Glutamate + NADPH + H+ (R00708, EC 1.2.1.88). Catalysed by 1-pyrroline-5-carboxylate dehydrogenase: W7S_06050.
L-Alanine <=> Pyruvate. L-Alanine + 2-Oxoglutarate <=> Pyruvate + L-Glutamate (R00258, EC 2.6.1.2). Catalysed by alanine-synthesizing transaminase: W7S_23695.
Pyruvate => L-Alanine. L-Alanine + NAD+ + H2O <=> Pyruvate + Ammonia + NADH + H+ (R00396, EC 1.4.1.1). Catalysed by alanine dehydrogenase: W7S_17500.
L-Aspartate => Oxaloacetate. L-Aspartate + H2O + Oxygen <=> Oxaloacetate + Ammonia + Hydrogen peroxide (R00357, EC 1.4.3.16). Catalysed by L-aspartate oxidase: W7S_15040.
L-Asparagine => L-Aspartate. L-Asparagine + H2O <=> L-Aspartate + Ammonia (R00485, EC 3.5.1.1). Catalysed by L-asparaginase: W7S_15260.
L-Aspartate <=> L-Asparagine. ATP + L-Aspartate + L-Glutamine + H2O <=> AMP + Diphosphate + L-Asparagine + L-Glutamate (R00578, EC 6.3.5.4). Catalysed by asparagine synthase (glutamine-hydrolysing): W7S_10645, W7S_14020.
L-Aspartate => N6-(1,2-Dicarboxyethyl)-AMP. GTP + IMP + L-Aspartate <=> GDP + Orthophosphate + N6-(1,2-Dicarboxyethyl)-AMP (R01135, EC 6.3.4.4). Catalysed by adenylosuccinate synthase: W7S_23525.
N6-(1,2-Dicarboxyethyl)-AMP => Fumarate. N6-(1,2-Dicarboxyethyl)-AMP <=> Fumarate + AMP (R01083, EC 4.3.2.2). Catalysed by adenylosuccinate lyase: W7S_03020.
L-Aspartate => N-Carbamoyl-L-aspartate. Carbamoyl phosphate + L-Aspartate <=> Orthophosphate + N-Carbamoyl-L-aspartate (R01397, EC 2.1.3.2). Catalysed by aspartate carbamoyltransferase catalytic subunit: pyrB (W7S_16225).
L-Aspartate => N-(L-Arginino)succinate. ATP + L-Citrulline + L-Aspartate <=> AMP + Diphosphate + N-(L-Arginino)succinate (R01954, EC 6.3.4.5). Catalysed by argininosuccinate synthase: W7S_14655.
N-(L-Arginino)succinate => Fumarate. N-(L-Arginino)succinate <=> Fumarate + L-Arginine (R01086, EC 4.3.2.1). Catalysed by argininosuccinate lyase: W7S_14650.

[Compounds on the reference map, across all species]
Ammonia; Pyruvate; L-Glutamate; 2-Oxoglutarate; Oxaloacetate; L-Alanine; Succinate; L-Aspartate; L-Glutamine; Fumarate; L-Asparagine; Citrate; Carbamoyl phosphate; Succinate semialdehyde; 4-Aminobutanoate; D-Glucosamine 6-phosphate; D-Aspartate; N-Carbamoyl-L-aspartate; 2-Oxoglutaramate; N-Acetyl-L-aspartate; 2-Oxosuccinamate; 5-Phosphoribosylamine; N-(L-Arginino)succinate; N6-(1,2-Dicarboxyethyl)-AMP; (S)-1-Pyrroline-5-carboxylate; N-Acetylaspartylglutamate; beta-Citryl-L-glutamate; N-Acetylaspartylglutamylglutamate

[Modules complete in this genome]
GABA (gamma-Aminobutyrate) shunt (M00027)

[Related pathways]
Glycolysis / Gluconeogenesis; Citrate cycle (TCA cycle); Arginine biosynthesis; Purine metabolism; Pyrimidine metabolism; Glycine, serine and threonine metabolism; Monobactam biosynthesis; Lysine biosynthesis; Arginine and proline metabolism; Histidine metabolism; beta-Alanine metabolism; Cyanoamino acid metabolism; D-Amino acid metabolism; Glutathione metabolism; Amino sugar and nucleotide sugar metabolism; Pyruvate metabolism; Glyoxylate and dicarboxylate metabolism; Butanoate metabolism; C5-Branched dibasic acid metabolism; Nicotinate and nicotinamide metabolism; Pantothenate and CoA biosynthesis; Porphyrin metabolism; Nitrogen metabolism
